One subsystem of Dorea_formicigenerans (ChildrenGutMicrobialGEMs), a genome-scale metabolic model of Dorea formicigenerans: 3 reactions.

1. alpha,alpha-Trehalose-6-phosphate phosphoglucohydrolase, EC 3.2.1.122
   H2O + Trehalose 6-phosphate <-> D-Glucose + D-glucose-6-phosphate  (cyrosol)

2. ATP:alpha-D-glucose-1-phosphate adenyltransferase, EC 2.7.7.27
   ATP + Glucose-1-phosphate <-> PPi + ADPglucose  (cyrosol)

3. alpha-D-Glucoside glucohydrolase, EC 3.2.1.20
   H2O + Maltose -> 2 D-Glucose  (cyrosol)

Subsystem: Starch and sucrose metabolism